One subsystem of AGORA2 Ruminococcaceae nov ERR2221149, a genome-scale metabolic model of Ruminococcaceae nov ERR2221149, version 2.01: 8 reactions and 8 genes.

reaction | equation | compartment | EC | gene rule | PMID
4-amino-5-hydroxymethyl-2-methylpyrimidine synthetase | 5-amino-1-(5-phospho-D-ribosyl)imidazole + H2O -> 4-Amino-5-hydroxymethyl-2-methylpyrimidine + glycolaldehyde + 0.5 O2 + phosphate | cytosol | - | ERR2221149.contigs.RAST.CDS.248 | -
hydroxymethylpyrimidine kinase (ATP) | 4-Amino-5-hydroxymethyl-2-methylpyrimidine + ATP -> 4-Amino-2-methyl-5-phosphomethylpyrimidine + ADP + H+ | cytosol | 2.7.1.49 | ERR2221149.contigs.RAST.CDS.184 | -
phosphomethylpyrimidine kinase | 4-Amino-2-methyl-5-phosphomethylpyrimidine + ATP -> 2-Methyl-4-amino-5-hydroxymethylpyrimidine diphosphate + ADP | cytosol | 2.7.4.7 | ERR2221149.contigs.RAST.CDS.184 | -
thiamine-phosphate diphosphorylase | 2-Methyl-4-amino-5-hydroxymethylpyrimidine diphosphate + 4-Methyl-5-(2-phosphoethyl)-thiazole + H+ -> Diphosphate + Thiamin monophosphate | cytosol | 2.5.1.3 | ERR2221149.contigs.RAST.CDS.183 | -
4-amino-2-methyl-5-phosphomethylpyrimidine synthetase | 5-amino-1-(5-phospho-D-ribosyl)imidazole + H2O + NAD+ -> 4-Amino-2-methyl-5-phosphomethylpyrimidine + 2 Formate + 3 H+ + NADH | cytosol | - | - | -
hydroxyethylthiazole kinase | 4-Methyl-5-(2-hydroxyethyl)-thiazole + ATP -> 4-Methyl-5-(2-phosphoethyl)-thiazole + ADP + H+ | cytosol | 2.7.1.50 | ERR2221149.contigs.RAST.CDS.182 | -
thiazole phosphate synthesis | ATP + L-cysteine + 1-deoxy-D-xylulose 5-phosphate + L-tyrosine -> 4-Hydroxy-benzyl alcohol + 4-Methyl-5-(2-phosphoethyl)-thiazole + L-alanine + AMP + CO2 + H2O + H+ + Diphosphate | cytosol | - | unknown genes and (ERR2221149.contigs.RAST.CDS.2336 or ERR2221149.contigs.RAST.CDS.1951 or ERR2221149.contigs.RAST.CDS.455) and unknown gene | -
Thiamin Pyrophosphokinase (Ec 2.7.6.2) | ATP + Thiamin -> AMP + H+ + Thiamine diphosphate | cytosol | 2.7.6.2 | ERR2221149.contigs.RAST.CDS.343 | -

Genes: ERR2221149.contigs.RAST.CDS.248, ERR2221149.contigs.RAST.CDS.182, ERR2221149.contigs.RAST.CDS.184, ERR2221149.contigs.RAST.CDS.2336, ERR2221149.contigs.RAST.CDS.1951, ERR2221149.contigs.RAST.CDS.455, ERR2221149.contigs.RAST.CDS.343, ERR2221149.contigs.RAST.CDS.183

Subsystem: Thiamine metabolism